Lipopolysaccharide biosynthesis in Staphylococcus aureus subsp. aureus N315
Subsystem of Staphylococcus_aureus_subsp._aureus_N315_SEED_model (yw595/SEED), a genome-scale metabolic model of Staphylococcus aureus subsp. aureus N315. It holds 4 reactions and 3 genes.
The model file names no subsystems; reactions are grouped by the subsystem or pathway that their identifiers have in BiGG, VMH, KEGG or MetaCyc, so a group may be only a fragment of its pathway.

1. D-glycero-D-manno-heptose 7-phosphate kinase (rxn03918), EC 2.7.-.-
   ATP + D-Glycero-D-manno-heptose7-phosphate ⇌ ADP + D-Glycero-D-manno-heptose1-7-bisphosphate  (cytosol)
   Genes: peg.612

2. D-glycero-D-manno-heptose 1,7-bisphosphate phosphatase (rxn03919), EC 3.1.-.-
   H2O + D-Glycero-D-manno-heptose1-7-bisphosphate → Phosphate + H+ + D-Glycero-D-manno-heptose1-phosphate  (cytosol)
   Genes: peg.527

3. D-glycero-D-manno-hepose 1-phosphate adenyltransferase (rxn03916), EC 2.7.-.-
   ATP + D-Glycero-D-manno-heptose1-phosphate ⇌ PPi + ADP-D-glycero-D-manno-heptose  (cytosol)
   Genes: peg.612

4. ADP-D-glycero-D-manno-heptose 6-epimerase (rxn03511), EC 5.1.3.20
   ADP-D-glycero-D-manno-heptose ⇌ ADP-L-glycero-D-manno-heptose  (cytosol)
   Genes: peg.126